Sulfur relay system - Corynebacterium pseudotuberculosis 316
KEGG pathway cpg04122
Organism: Corynebacterium pseudotuberculosis 316 (Prokaryotes > Bacteria > Actinomycetota > Corynebacterium)
Genes are placed on KEGG's reference pathway by orthology. The organism may not use every step.
Class: Genetic Information Processing > Folding, sorting and degradation

[Interactions and regulation (reference wiring, genes placed by orthology)]
  CP316_04485 [iscS] activates CP316_02555 [TST]/CP316_09645 [TST].
  CP316_01940 [moaD] binds CP316_01930 [moeZR].
  CP316_04485 [iscS] activates CP316_01930 [moeZR].

[Genes]
  CP316_04485: aminotransferase class V-fold PLP-dependent enzyme [K04487; EC 2.8.1.7]
  CP316_02555: sulfurtransferase [K01011; EC 2.8.1.1, 2.8.1.2]
  CP316_09645: sulfurtransferase [K01011; EC 2.8.1.1, 2.8.1.2]
  mnmA (CP316_04495): tRNA 2-thiouridine(34) synthase MnmA [K00566; EC 2.8.1.13]
  moaA (CP316_02005): GTP 3',8-cyclase MoaA [K03639; EC 4.1.99.22]
  CP316_01940: MoaD/ThiS family protein [K03636]
  CP316_01930: molybdopterin biosynthesis protein MoeB [K21147; EC 2.7.7.80, 2.7.7.-, 2.8.1.11, 2.8.1.-]
  moaC (CP316_01995): cyclic pyranopterin monophosphate synthase MoaC [K03637; EC 4.6.1.17]
